One subsystem of BF_LR (itsamit/BovineGut), a genome-scale metabolic model of an organism or community that the file does not name: 6 reactions and 5 genes.
The model file names no subsystems; reactions are grouped by the subsystem or pathway that their identifiers have in BiGG, VMH, KEGG or MetaCyc, so a group may be only a fragment of its pathway.

- 4-Hydroxy-5-phenyltetrahydro-1,3-oxazin-2-one + NAD ⇌ 5-Phenyl-1,3-oxazinane-2,4-dione + NADH + H+ in the c0bf. 4-hydroxy-5-phenyltetrahydro-1,3-oxazin-2-one:NAD+ oxidoreductase (EC 1.1.1.1), encoded by fig|6666666.1032887.peg.3597 or fig|6666666.1032887.peg.578.
- Aldophosphamide + NADH + H+ ⇌ Alcophosphamide + NAD in the c0bf. alcophosphamide:NAD+ oxidoreductase (EC 1.1.1.1), encoded by fig|6666666.1032887.peg.578 or fig|6666666.1032887.peg.3597.
- 2-Phenyl-1,3-propanediol monocarbamate + NAD ⇌ 3-Carbamoyl-2-phenylpropionaldehyde + NADH + H+ in the c0bf. 2-phenyl-1,3-propanediol monocarbamate:NAD+ oxidoreductase (EC 1.1.1.1), encoded by fig|6666666.1032887.peg.578 or fig|6666666.1032887.peg.3597.
- 4-Hydroxy-5-phenyltetrahydro-1,3-oxazin-2-one + NAD ⇌ 5-Phenyl-1,3-oxazinane-2,4-dione + NADH + H+ in the c0lr. 4-hydroxy-5-phenyltetrahydro-1,3-oxazin-2-one:NAD+ oxidoreductase (EC 1.1.1.1), encoded by fig|6666666.1104740.peg.1532 or fig|6666666.1104740.peg.1872 or fig|6666666.1104740.peg.721.
- Aldophosphamide + NADH + H+ ⇌ Alcophosphamide + NAD in the c0lr. alcophosphamide:NAD+ oxidoreductase (EC 1.1.1.1), encoded by fig|6666666.1104740.peg.721 or fig|6666666.1104740.peg.1872 or fig|6666666.1104740.peg.1532.
- 2-Phenyl-1,3-propanediol monocarbamate + NAD ⇌ 3-Carbamoyl-2-phenylpropionaldehyde + NADH + H+ in the c0lr. 2-phenyl-1,3-propanediol monocarbamate:NAD+ oxidoreductase (EC 1.1.1.1), encoded by fig|6666666.1104740.peg.1532 or fig|6666666.1104740.peg.1872 or fig|6666666.1104740.peg.721.

Subsystem: Drug metabolism - cytochrome P450